Valine, leucine, and isoleucine metabolism in an organism or community that the file does not name
Subsystem of bg11-EX_photon_e:95.61-wt_39Context_Model (extrevaro/e-merlin), a genome-scale metabolic model of an organism or community that the file does not name. It holds 15 reactions and 12 genes.
The model file names no subsystems; reactions are grouped by the subsystem or pathway that their identifiers have in BiGG, VMH, KEGG or MetaCyc, so a group may be only a fragment of its pathway.

1. Acetolactate synthase (ACLS), EC 2.2.1.6
   H+ + 2 Pyruvate → CO2 + (S)-2-Acetolactate  (cytosol)
   Genes: SGL_RS09105 and SGL_RS09150 and SGL_RS13860

2. Ketol-acid reductoisomerase (2,3-dihydroxy-3-methylbutanoate) (KARA1), EC 1.1.1.383, 1.1.1.86
   H+ + NADPH + (S)-2-Acetolactate → NADP+ + (R)-2,3-Dihydroxy-3-methylbutanoate  (cytosol)
   Genes: SGL_RS17215

3. Dihydroxy-acid dehydratase (2,3-dihydroxy-3-methylbutanoate) (DHAD1), EC 4.2.1.9
   (R)-2,3-Dihydroxy-3-methylbutanoate → H2O + 3-Methyl-2-oxobutanoate  (cytosol)
   Genes: SGL_RS18015

4. 2-isopropylmalate synthase (IPPS), EC 2.3.3.13
   H2O + Acetyl-CoA + 3-Methyl-2-oxobutanoate → H+ + CoA + 3-Carboxy-3-hydroxy-4-methylpentanoate  (cytosol)
   Genes: SGL_RS11140 or SGL_RS12850

5. 2-isopropylmalate hydratase (IPPMIb), EC 4.2.1.33
   H2O + 2-Isopropylmaleate ⇌ 3-Carboxy-3-hydroxy-4-methylpentanoate  (cytosol)
   Genes: SGL_RS10800 and SGL_RS17620

6. Valine transaminase (VALTA), EC 2.6.1.42, 2.6.1.6
   2-Oxoglutarate + L-Valine ⇌ L-Glutamate + 3-Methyl-2-oxobutanoate  (cytosol)
   Genes: SGL_RS16510

7. Isoleucine transaminase (ILETA), EC 2.6.1.42
   2-Oxoglutarate + L-Isoleucine ⇌ L-Glutamate + (S)-3-Methyl-2-oxopentanoate  (cytosol)
   Genes: SGL_RS16510

8. Leucine transaminase (LEUTA), EC 2.6.1.42, 2.6.1.6, 2.6.1.67
   2-Oxoglutarate + L-Leucine ⇌ L-Glutamate + 4-Methyl-2-oxopentanoate  (cytosol)
   Genes: SGL_RS16510

9. 3-isopropylmalate dehydrogenase (IPMD), EC 1.1.1.85
   NAD+ + 3-Carboxy-2-hydroxy-4-methylpentanoate → H+ + NADH + 3-Carboxy-4-methyl-2-oxopentanoate  (cytosol)
   Genes: SGL_RS09375

10. 2-Oxo-4-methyl-3-carboxypentanoate decarboxylation (OMCDC), EC 1.1.1.85
   H+ + 3-Carboxy-4-methyl-2-oxopentanoate → CO2 + 4-Methyl-2-oxopentanoate  (cytosol)

11. 3-isopropylmalate dehydratase (IPPMIa), EC 4.2.1.33
   3-Carboxy-2-hydroxy-4-methylpentanoate ⇌ H2O + 2-Isopropylmaleate  (cytosol)
   Genes: SGL_RS10800 and SGL_RS17620

12. L-threonine deaminase (THRD_L), EC 4.3.1.19
   L-Threonine → Ammonium + 2-Oxobutanoate  (cytosol)
   Genes: SGL_RS06140

13. 2-aceto-2-hydroxybutanoate synthase (ACHBS), EC 2.2.1.6
   H+ + Pyruvate + 2-Oxobutanoate → CO2 + (S)-2-Aceto-2-hydroxybutanoate  (cytosol)
   Genes: SGL_RS09105 and SGL_RS09150 and SGL_RS13860

14. Ketol-acid reductoisomerase (2-Acetolactate) (KARA2), EC 1.1.1.86
   H+ + NADPH + (S)-2-Aceto-2-hydroxybutanoate → NADP+ + (R)-2,3-Dihydroxy-3-methylpentanoate  (cytosol)
   Genes: SGL_RS17215

15. Dihydroxy-acid dehydratase (2,3-dihydroxy-3-methylpentanoate) (DHAD2), EC 4.2.1.9
   (R)-2,3-Dihydroxy-3-methylpentanoate → H2O + (S)-3-Methyl-2-oxopentanoate  (cytosol)
   Genes: SGL_RS18015

Genes: SGL_RS09105, SGL_RS09150, SGL_RS13860, SGL_RS16510, SGL_RS18015, SGL_RS09375, SGL_RS10800, SGL_RS17620, SGL_RS11140, SGL_RS12850, SGL_RS17215, SGL_RS06140